Path2Models BMID000000140804: Ethylbenzene degradation
Organism: Jonesia denitrificans (strain ATCC 14870 / DSM 20603 / CIP 55134)
2 reactions and 2 genes.
The model assigns no subsystems; reactions are grouped by the KEGG pathway of their KEGG reaction, so a group may be only a fragment of its pathway. Arrows are two-way because the pipeline did not curate directions.

1. R05506 (MNXR59866_i), EC 2.3.1.-, 2.3.1.16
   CoA + 3-oxo-3-phenylpropionyl-CoA <-> acetyl-CoA(4-) + benzoyl-CoA  (intracellular)
   Genes: Jden_1394

2. R05440 (MNXR16109_i), EC 1.14.12.-
   H(+) + NADH(2-) + ethylbenzene + dioxygen <-> cis-1,2-dihydro-3-ethylcatechol + NAD(+)  (intracellular)
   Genes: Jden_1142

Genes: Jden_1394, Jden_1142